Amino sugar and nucleotide sugar metabolism in Nitrospira defluvii
Subsystem of KBase model GCF_000196815.1, a genome-scale metabolic model of Nitrospira defluvii. It holds 10 reactions and 13 genes.
The model file names no subsystems; reactions are grouped by the subsystem or pathway that their identifiers have in BiGG, VMH, KEGG or MetaCyc, so a group may be only a fragment of its pathway.

reaction | equation | compartment | EC | gene rule | PMID
rxn00292_c0: UDP-N-acetyl-D-glucosamine 2-epimerase | H2O + UDP-N-acetylglucosamine → UDP + N-Acetyl-D-mannosamine | cytosol | 3.2.1.183, 5.1.3.14 | NIDE_RS10910 and NIDE_RS13725 | -
rxn01316_c0: phosphoenolpyruvate:N-acetyl-D-mannosamine C-(1-carboxyvinyl)transferase (phosphate-hydrolysing, 2-carboxy-2-oxoethyl-forming) | H2O + Phosphoenolpyruvate + N-Acetyl-D-mannosamine → Phosphate + Neu5Ac | cytosol | 2.5.1.56, 4.1.3.19 | NIDE_RS13730 | -
rxn00827_c0: CTP:N-acetylneuraminate cytidylyltransferase | CTP + Neu5Ac → PPi + H+ + CMP-N-acetylneuraminate | cytosol | 2.7.7.43 | NIDE_RS13735 | -
rxn00295_c0: UDP-N-acetyl-D-glucosamine 4-epimerase | UDP-N-acetylglucosamine ⇌ UDP-N-acetyl-D-galactosamine | cytosol | 5.1.3.2, 5.1.3.7 | NIDE_RS13195 and NIDE_RS14545 and NIDE_RS10655 and NIDE_RS16990 | -
rxn00297_c0: UDP-N-acetyl-D-glucosamine 2-epimerase | UDP-N-acetylglucosamine ⇌ UDP-N-acetyl-D-mannosamine | cytosol | 5.1.3.14 | NIDE_RS10910 and NIDE_RS13725 | -
rxn02285_c0: UDP-N-acetylmuramate:NADP+ oxidoreductase | NADP + UDP-MurNAc ⇌ NADPH + H+ + UDP-N-acetylglucosamine enolpyruvate | cytosol | 1.1.1.158, 1.3.1.98 | NIDE_RS03500 | -
rxn00461_c0: Phosphoenolpyruvate:UDP-N-acetyl-D-glucosamine 1-carboxyvinyl-transferase | UDP-N-acetylglucosamine + Phosphoenolpyruvate ⇌ Phosphate + UDP-N-acetylglucosamine enolpyruvate | cytosol | 2.5.1.7 | NIDE_RS04495 | -
rxn00016_c0: chitobiose N-acetylglucosaminohydrolase | H2O + Chitobiose → 2 N-Acetyl-D-glucosamine | cytosol | 3.2.1.52 | NIDE_RS01130 | -
rxn01485_c0: D-Glucosamine 1-phosphate 1,6-phosphomutase | D-Glucosamine1-phosphate ⇌ D-Glucosamine phosphate | cytosol | 5.4.2.10 | NIDE_RS13650 and NIDE_RS12540 | -
rxn03638_c0: Acetyl-CoA:D-glucosamine-1-phosphate N-acetyltransferase | Acetyl-CoA + D-Glucosamine1-phosphate → CoA + H+ + N-Acetyl-D-glucosamine1-phosphate | cytosol | 2.3.1.157 | - | -

Genes: NIDE_RS13735, NIDE_RS10910, NIDE_RS13725, NIDE_RS13195, NIDE_RS14545, NIDE_RS10655, NIDE_RS16990, NIDE_RS13730, NIDE_RS03500, NIDE_RS04495, NIDE_RS01130, NIDE_RS13650, NIDE_RS12540